A KEGG organism pathway
Organism: Salmonella enterica subsp. enterica serovar Pullorum (Prokaryotes > Bacteria > Enterobacteria > Salmonella)
Derived from the reference map by orthology, which does not show that the pathway is active here.

## Reaction sequence 1
(1) L-Glutamate => gamma-L-Glutamyl-L-cysteine. ATP + L-Glutamate + L-Cysteine <=> ADP + Orthophosphate + gamma-L-Glutamyl-L-cysteine (R00894, EC 6.3.2.2). Catalysed by glutamate---cysteine ligase: I137_13405.
(2) gamma-L-Glutamyl-L-cysteine => Glutathione. ATP + gamma-L-Glutamyl-L-cysteine + Glycine <=> ADP + Orthophosphate + Glutathione (R00497, EC 6.3.2.3). Catalysed by glutathione synthase: I137_14795.

## Further reactions
  5-Oxoproline => L-Glutamate. ATP + 5-Oxoproline + 2 H2O <=> ADP + Orthophosphate + L-Glutamate (R00251, EC 3.5.2.9). Catalysed by 5-oxoprolinase (ATP-hydrolysing) subunit A: I137_10210; 5-oxoprolinase (ATP-hydrolysing) subunit B: I137_10220; 5-oxoprolinase (ATP-hydrolysing) subunit C: I137_10215.
  NADPH + Glutathione disulfide => NADP+ + Glutathione. 2 Glutathione + NADP+ <=> Glutathione disulfide + NADPH + H+ (R00115, EC 1.8.1.7). Catalysed by glutathione reductase (NADPH): I137_19055.
  Glutathione => Glutathione disulfide. Hydrogen peroxide + 2 Glutathione <=> Glutathione disulfide + 2 H2O (R00274, EC 1.11.1.9). Catalysed by glutathione peroxidase: btuE (I137_05325).
  Glutathione => Cys-Gly + L-Glutamate. Glutathione + H2O <=> Cys-Gly + L-Glutamate (R00494, EC 3.4.19.13). Catalysed by gamma-glutamyltranspeptidase / glutathione hydrolase: ggt (I137_19265).
  Cys-Gly => Glycine + L-Cysteine. Cys-Gly + H2O <=> L-Cysteine + Glycine (R00899, EC 3.4.11.1, 3.4.11.2, 3.4.11.23, 3.4.13.-). Catalysed by leucyl aminopeptidase: I137_21305; aminopeptidase N: pepN (I137_09100); dipeptidase D: I137_12425; PepB aminopeptidase: I137_01550.
  Glutathione + L-Amino acid => (5-L-Glutamyl)-L-amino acid + Cys-Gly. Glutathione + L-Amino acid <=> Cys-Gly + (5-L-Glutamyl)-L-amino acid (R01262, EC 2.3.2.2). Catalysed by gamma-glutamyltranspeptidase / glutathione hydrolase: ggt.
  Spermidine + Glutathione => Glutathionylspermidine. ATP + Glutathione + Spermidine <=> ADP + Orthophosphate + Glutathionylspermidine (R01917, EC 6.3.1.8). Catalysed by glutathionylspermidine amidase/synthetase: I137_15025.
  Glutathionylspermidine => Spermidine + Glutathione. Glutathionylspermidine + H2O <=> Glutathione + Spermidine (R01918, EC 3.5.1.78). Catalysed by glutathionylspermidine amidase/synthetase: I137_15025.
  RX + Glutathione => R-S-Glutathione. RX + Glutathione <=> Halide + R-S-Glutathione (R03522, EC 2.5.1.18). Catalysed by glutathione S-transferase: I137_02480, I137_05855, I137_09590, I137_20385.
  R-S-Glutathione => R-S-Cysteinylglycine + L-Glutamate. R-S-Glutathione + H2O <=> R-S-Cysteinylglycine + L-Glutamate (R03916, EC 2.3.2.2). Catalysed by gamma-glutamyltranspeptidase / glutathione hydrolase: ggt.
  R-S-Cysteinylglycine => S-Substituted L-cysteine + Glycine. R-S-Cysteinylglycine + H2O <=> S-Substituted L-cysteine + Glycine (R04951, EC 3.4.11.1, 3.4.11.2, 3.4.11.23, 3.4.13.-). Catalysed by leucyl aminopeptidase: I137_21305; aminopeptidase N: pepN; dipeptidase D: I137_12425; PepB aminopeptidase: I137_01550.
  NADP+ => NADPH. Isocitrate + NADP+ <=> 2-Oxoglutarate + CO2 + NADPH + H+ (R00267, EC 1.1.1.42). Catalysed by isocitrate dehydrogenase: I137_04780.
  NADP+ => NADPH. 6-Phospho-D-gluconate + NADP+ <=> D-Ribulose 5-phosphate + CO2 + NADPH + H+ (R01528, EC 1.1.1.44). Catalysed by 6-phosphogluconate dehydrogenase: I137_03675.
  NADP+ => NADPH. beta-D-Glucose 6-phosphate + NADP+ <=> D-Glucono-1,5-lactone 6-phosphate + NADPH + H+ (R02736, EC 1.1.1.363, 1.1.1.49). Catalysed by glucose-6-phosphate 1-dehydrogenase: I137_08030.
  L-Ornithine => Putrescine. L-Ornithine <=> Putrescine + CO2 (R00670, EC 4.1.1.17). Catalysed by ornithine decarboxylase: I137_10280.
  Putrescine => Spermidine. S-Adenosylmethioninamine + Putrescine <=> 5'-Methylthioadenosine + Spermidine (R01920, EC 2.5.1.16). Catalysed by spermidine synthase: I137_00810.
  Cadaverine => Aminopropylcadaverine. S-Adenosylmethioninamine + Cadaverine <=> 5'-Methylthioadenosine + Aminopropylcadaverine (R08359, EC 2.5.1.16). Catalysed by spermidine synthase: I137_00810.

Name of this pathway: Glutathione metabolism - Salmonella enterica subsp. enterica serovar Pullorum
KEGG pathway seep00480
Class: Metabolism > Metabolism of other amino acids

## Modules complete in this genome
  Glutathione biosynthesis, glutamate => glutathione (M00118)
